AGORA2 Enterococcus faecalis TX0312: Others
Organism: Enterococcus faecalis TX0312
3 reactions and 6 genes.

1. Trimetaphosphate hydrolase
   H2O + Trimetaphosphate <=> H+ + triphosphate(5-)  (cytosol)
   Genes: WP_002414945.1

2. triphosphoribosyl-dephospho-CoA synthase
   ATP + Dephospho-CoA + H+ <=> Adenine + 2-(5-triphosphoribosyl)-3-dephospho-CoA  (cytosol)
   Genes: WP_002356624.1 or WP_002355212.1 or HMPREF9508_RS14570 or HMPREF9508_RS08035

3. Peptide-methionine thioredoxin-disulfide S-oxidoreductase
   H2O + Peptide-L-methionine + Oxidized thioredoxin <=> Peptide-L-methionine (R)-S-oxide + Reduced thioredoxin  (cytosol)
   Genes: HMPREF9508_RS06220
   MetaNetX MNXR85179

Genes: WP_002414945.1, WP_002356624.1, WP_002355212.1, HMPREF9508_RS14570, HMPREF9508_RS08035, HMPREF9508_RS06220